One subsystem of AGORA2 Escherichia coli EC1735, a genome-scale metabolic model of Escherichia coli EC1735, version 2.01: 15 reactions and 22 genes.

- 5-amino-1-(5-phospho-D-ribosyl)imidazole + H2O → 4-Amino-5-hydroxymethyl-2-methylpyrimidine + glycolaldehyde + 0.5 O2 + phosphate in the cytosol. 4-amino-5-hydroxymethyl-2-methylpyrimidine synthetase, encoded by BE10_RS02215. MetaNetX MNXR80464.
- 4-Amino-5-hydroxymethyl-2-methylpyrimidine + ATP → 4-Amino-2-methyl-5-phosphomethylpyrimidine + ADP + H+ in the cytosol. hydroxymethylpyrimidine kinase (ATP) (EC 2.7.1.49), encoded by BE10_RS11800. MetaNetX MNXR2985.
- 4-Amino-2-methyl-5-phosphomethylpyrimidine + ATP → 2-Methyl-4-amino-5-hydroxymethylpyrimidine diphosphate + ADP in the cytosol. phosphomethylpyrimidine kinase (EC 2.7.4.7), encoded by 1005537.3.2809_18.peg. MetaNetX MNXR69768.
- 2-Methyl-4-amino-5-hydroxymethylpyrimidine diphosphate + 4-Methyl-5-(2-phosphoethyl)-thiazole + H+ → Diphosphate + Thiamin monophosphate in the cytosol. thiamine-phosphate diphosphorylase (EC 2.5.1.3), encoded by BE10_RS02220. MetaNetX MNXR55960.
- H2O + Thiamin monophosphate → phosphate + Thiamin in the cytosol. Thiamin Phosphatase (EC 3.1.3.1, 3.1.3.100, 3.1.3.2), encoded by WP_001302045.1. KEGG R02135; MetaNetX MNXR104823.
- ATP + Thiamin → ADP + H+ + Thiamin monophosphate in the cytosol. thiamine kinase (EC 2.7.1.89), encoded by BE10_RS18005 or WP_001116562.1.
- ATP + Thiamin monophosphate → ADP + Thiamine diphosphate in the cytosol. thiamine-phosphate kinase (EC 2.7.4.16), encoded by BE10_RS22270 or WP_000742111.1.
- 2-Methyl-4-amino-5-hydroxymethylpyrimidine diphosphate + 4-Methyl-5-[2-(phosphonooxy)ethyl]-1,3-thiazole-2-carboxylate + 2 H+ ⇌ CO2 + Diphosphate + Thiamin monophosphate in the cytosol. Thiamine-phosphate diphosphorylase, encoded by 1005537.3.4927_5.peg.
- H2O + Thiamin → 4-Amino-5-hydroxymethyl-2-methylpyrimidine + 4-Methyl-5-(2-hydroxyethyl)-thiazole + H+ in the cytosol. thiaminase (EC 3.5.99.2), encoded by BE10_RS21095 or WP_001237072.1. MetaNetX MNXR5106.
- 4-Methyl-5-(2-hydroxyethyl)-thiazole + ATP → 4-Methyl-5-(2-phosphoethyl)-thiazole + ADP + H+ in the cytosol. hydroxyethylthiazole kinase (EC 2.7.1.50), encoded by WP_001195634.1 or BE10_RS11795. MetaNetX MNXR2946.
- 5-amino-1-(5-phospho-D-ribosyl)imidazole + H2O + NAD+ → 4-Amino-2-methyl-5-phosphomethylpyrimidine + 2 Formate + 3 H+ + NADH in the cytosol. 4-amino-2-methyl-5-phosphomethylpyrimidine synthetase, no gene assigned. MetaNetX MNXR68362.
- 5-amino-1-(5-phospho-D-ribosyl)imidazole + S-Adenosyl-L-methionine → 4-Amino-2-methyl-5-phosphomethylpyrimidine + carbon monoxide + 5-Deoxyadenosine + Formate + 2 H+ + L-methionine in the cytosol. 4-amino-2-methyl-5-phosphomethylpyrimidine synthetase, encoded by 1005537.3.4928_16.peg.
- Adenylyl-[ThiS protein] + S-sulfanylcysteine-[IscS protein] + NADPH ⇌ AMP + HS-[IscS protein] + NADP+ + Thiocarboxy-[ThiS protein] in the cytosol. tRNA uracil 4-sulfurtransferase, encoded by 1005537.3.572_15.peg.
- 1-deoxy-D-xylulose 5-phosphate + Iminoglycine + Thiocarboxy-[ThiS protein] ⇌ 2-[(2R,5Z)-2-Carboxy-4-methylthiazol-5(2H)-ylidene]ethyl phosphate + 2 H2O + H+ + [ThiS protein] in the cytosol. Thiazole synthase, encoded by 1005537.3.4924.peg.
- ATP + L-cysteine + 1-deoxy-D-xylulose 5-phosphate + L-tyrosine → 4-Hydroxy-benzyl alcohol + 4-Methyl-5-(2-phosphoethyl)-thiazole + L-alanine + AMP + CO2 + H2O + H+ + Diphosphate in the cytosol. thiazole phosphate synthesis, encoded by unknown gene and WP_000144581.1 and BE10_RS02225 and unknown gene and (WP_001166238.1 or BE10_RS02230) and BE10_RS02235. MetaNetX MNXR69971.

Genes: BE10_RS02215, 1005537.3.4928_16.peg, 1005537.3.4924.peg, WP_001195634.1, BE10_RS11795, BE10_RS11800, 1005537.3.2809_18.peg, 1005537.3.572_15.peg, WP_001302045.1, WP_000144581.1, BE10_RS02225, WP_001166238.1, BE10_RS02230, BE10_RS02235, BE10_RS18005, WP_001116562.1, BE10_RS21095, WP_001237072.1, BE10_RS22270, WP_000742111.1, BE10_RS02220, 1005537.3.4927_5.peg

Subsystem: Thiamine metabolism